# Caprolactam degradation - Acinetobacter sp. P1332
KEGG pathway acpz00930
Organism: Acinetobacter sp. P1332 (Prokaryotes > Bacteria > other Gammaproteobacteria > Acinetobacter)
Genes are placed on KEGG's reference pathway by orthology. The organism may not use every step.
Only part of this genome's gene assignments is listed here.
Class: Metabolism > Xenobiotics biodegradation and metabolism

Reactions:
* 5-Carboxy-2-pentenoyl-CoA => (3S)-3-Hydroxyadipyl-CoA. 5-Carboxy-2-pentenoyl-CoA + H2O <=> (3S)-3-Hydroxyadipyl-CoA (R06942, EC 4.2.1.17). Catalysed by 3-hydroxyacyl-CoA dehydrogenase / enoyl-CoA hydratase / 3-hydroxybutyryl-CoA epimerase / enoyl-CoA isomerase: fadB (ACFN7Z_15960).
* (3S)-3-Hydroxyadipyl-CoA => 3-Oxoadipyl-CoA. (3S)-3-Hydroxyadipyl-CoA + NAD+ <=> 3-Oxoadipyl-CoA + NADH + H+ (R06941, EC 1.1.1.35). Catalysed by 3-hydroxyacyl-CoA dehydrogenase / enoyl-CoA hydratase / 3-hydroxybutyryl-CoA epimerase / enoyl-CoA isomerase: fadB.
